Phenylalanine, tyrosine and tryptophan biosynthesis in Campylobacter jejuni subsp. jejuni 00-2426
Subsystem of 1380767.3 (emmamglass/PATHGENN), a genome-scale metabolic model of Campylobacter jejuni subsp. jejuni 00-2426. It holds 18 reactions and 21 genes.
The model file names no subsystems; reactions are grouped by the subsystem or pathway that their identifiers have in BiGG, VMH, KEGG or MetaCyc, so a group may be only a fragment of its pathway.
The model names genes by KEGG entries, such as cji:CJSA_0378. These are probably homologs, not this organism's own genes.

reaction | equation | compartment | EC | gene rule | PMID
rxn27110_c: Shikimate 5-Dehydrogenase | Shikimate + NADP ⇌ 3-Dehydroshikimate + NADPH + H+ | cytosol | 1.1.1.25, 1.1.1.282 | cji:CJSA_0378 | -
rxn30580_c: 3-DEHYDROQUINATE-DEHYDRATASE-RXN | 5-Dehydroquinate ⇌ H2O + 3-Dehydroshikimate | cytosol | 4.2.1.10 | cje:Cj0066c | -
rxn19253_c: L-Arogenate hydro-lyase (decarboxylating) | Pretyrosine + H+ → H2O + CO2 + L-Phenylalanine | cytosol | 4.2.1.51, 4.2.1.91 | cje:Cj0316 or mgry:MSR1_10190 or peg:E5R92_00700 or pub:SAR11_1068 or ror:RORB6_24320 | -
rxn38069_c: Dahpsyn-Rxn.N | H2O + Phosphoenolpyruvate + D-Erythrose4-phosphate → DAHP + Phosphate | cytosol | 2.5.1.54, 4.1.2.15 | cje:Cj0716 | -
rxn32559_c: 3-Dehydroquinate-Synthase-Rxn.D | DAHP → Phosphate + 5-Dehydroquinate | cytosol | 4.2.3.4 | cje:Cj1008c | -
rxn38710_c: ATP:shikimate 3-phosphotransferase | ATP + Shikimate ⇌ ADP + H+ + 3-phosphoshikimate | cytosol | 2.7.1.71 | cjs:CJS3_0377 | -
rxn33166_c: 3-Phosphoshikimate 1-Carboxyvinyltransferase | 3-phosphoshikimate + Phosphoenolpyruvate → Phosphate + 5-O--1-Carboxyvinyl-3-phosphoshikimate | cytosol | 2.5.1.19 | cje:Cj0895c | -
rxn32460_c: Chorismate Synthase | 5-O--1-Carboxyvinyl-3-phosphoshikimate → Phosphate + Chorismate | cytosol | 4.2.3.5 | cje:Cj1634c | -
rxn38043_c: ANS | L-Glutamine + Chorismate → Anthranilate + Pyruvate + L-Glutamate + H+ | cytosol | 4.1.3.27 | cje:Cj0346 or fgu:SD28_04440 or cje:Cj0345 | -
rxn38274_c: ANPRT | Anthranilate + PRPP → N-5-phosphoribosyl-anthranilate + PPi + H+ | cytosol | 2.4.2.18 | cje:Cj0346 or daa:AKL17_1428 | -
rxn28082_c: Pra Isomerase | N-5-phosphoribosyl-anthranilate ⇌ 1-(2-carboxyphenylamino)-1-deoxyribulose 5-phosphate | cytosol | 5.3.1.24 | cje:Cj0347 | -
rxn33706_c: 1-(2-Carboxyphenylamino)-1-deoxy-D-ribulose-5-phosphate | 1-(2-carboxyphenylamino)-1-deoxyribulose 5-phosphate + H+ → H2O + CO2 + Indoleglycerol phosphate | cytosol | 4.1.1.48 | cje:Cj0498 | -
rxn33281_c: (1S,2R)-1-C-(Indol-3-Yl)Glycerol 3-Phosphate D-Glyceraldehyde-3-Phosphate-Lyase | Indoleglycerol phosphate ⇌ indol + Glyceraldehyde3-phosphate | cytosol | 4.1.2.8, 4.2.1.20 | cje:Cj0349 or cje:Cj0348 | -
rxn30979_c: L-Serine hydro-lyase (adding indoleglycerol-phosphate) | L-Serine + indol → L-Tryptophan + H2O | cytosol | 4.2.1.122, 4.2.1.20 | cje:Cj0349 or cje:Cj0348 | -
rxn32242_c: Chorismate Pyruvate-Lyase (Amino-Accepting; Anthranilate-Forming) | NH3 + Chorismate → H2O + Pyruvate + H+ + Anthranilate | cytosol | 4.1.3.27 | cje:Cj0346 or fgu:SD28_04440 or cje:Cj0345 | -
rxn33299_c: Chorismate Mutase | Chorismate → Prephenate | cytosol | 5.4.99.5 | cje:Cj0316 | -
rxn33346_c: Prephenate Dehydratase | Prephenate + H+ → H2O + CO2 + Phenylpyruvate | cytosol | 4.2.1.51, 4.2.1.91 | cje:Cj0316 or mgry:MSR1_10190 or peg:E5R92_00700 or pub:SAR11_1068 or ror:RORB6_24320 | -
rxn33078_c: Prephenate Dehydrogenase | NAD + Prephenate → NADH + CO2 + p-hydroxyphenylpyruvate | cytosol | 1.3.1.12 | cju:C8J_0123 | -